One subsystem of Path2Models BMID000000140920, a genome-scale metabolic model of Rahnella aquatilis (strain ATCC 33071 / DSM 4594 / JCM 1683 / NBRC 105701 / NCIMB 13365 / CIP 78.65): 30 reactions and 22 genes.
The model assigns no subsystems; reactions are grouped by the KEGG pathway of their KEGG reaction, so a group may be only a fragment of its pathway. Arrows are two-way because the pipeline did not curate directions.

1. CDP-diacylglycerol:L-serine 3-phosphatidyltransferase, EC 2.7.8.8
   H(+) + CMP + 3-sn-phosphatidyl-L-serine <-> a CDP-diacylglycerol + L-serine  (intracellular)
   Genes: Rahaq2_0775
   KEGG R01800

2. CTP:phosphatidate cytidyltransferase, EC 2.7.7.41
   H(+) + diphosphate(3-) + a CDP-diacylglycerol <-> H(+) + a 1,2-diacylglycerol-3-phosphate + CTP(3-)  (intracellular)
   Genes: Rahaq2_0932
   KEGG R01799

3. acyl-CoA:1-acyl-sn-glycerol-3-phosphate 2-O-acyltransferase, EC 2.3.1.51
   a 1,2-diacylglycerol-3-phosphate + CoA <-> 1-acyl-sn-glycerol 3-phosphate + acyl-CoA  (intracellular)
   Genes: Rahaq2_0660
   KEGG R02241

4. acyl-CoA:sn-glycerol-3-phosphate 1-O-acyltransferase, EC 2.3.1.15
   CoA + 1-acyl-sn-glycerol 3-phosphate <-> acyl-CoA + sn-glycerol 3-phosphate(2-)  (intracellular)
   Genes: Rahaq2_0637 or Rahaq2_2980 or Rahaq2_4198
   KEGG R00851

5. sn-Glycero-3-phosphoethanolamine glycerophosphohydrolase, EC 3.1.4.2, 3.1.4.46
   H2O + sn-glycero-3-phosphoethanolamine zwitterion <-> H(+) + ethanolamine + sn-glycerol 3-phosphate(2-)  (intracellular)
   Genes: Rahaq2_4296
   KEGG R01470

6. ethanolamine ammonia-lyase (acetaldehyde-forming), EC 4.3.1.7
   NH4(+) + acetaldehyde <-> ethanolamine  (intracellular)
   Genes: Rahaq2_1188 or Rahaq2_1189
   KEGG R00749

7. L-1-phosphatidylethanolamine:L-serine phosphatidyltransferase, EC 2.7.8.29
   ethanolamine + 3-sn-phosphatidyl-L-serine <-> sn-glycero-3-phosphoethanolamine zwitterion + L-serine  (intracellular)
   Genes: Rahaq2_0443
   KEGG R07376

8. Phosphatidylethanolamine 2-acylhydrolase, EC 3.1.1.4
   H2O + sn-glycero-3-phosphoethanolamine zwitterion <-> H(+) + fatty acid anion + 1-acyl-sn-glycero-3-phosphoethanolamine  (intracellular)
   Genes: Rahaq2_4342
   KEGG R02053

9. Phosphatidylcholine 1-acylhydrolase, EC 3.1.1.32
   H(+) + 2-acylglycerophosphocholine + fatty acid anion <-> H(+) + a 1,2-diacyl-sn-glycero-3-phosphocholine + H2O  (intracellular)
   Genes: Rahaq2_4342
   KEGG R01314, R01316

10. Phosphatidylcholine 2-acylhydrolase, EC 3.1.1.4
   H(+) + fatty acid anion + 1-acylglycerophosphocholine <-> H(+) + a 1,2-diacyl-sn-glycero-3-phosphocholine + H2O  (intracellular)
   Genes: Rahaq2_4342
   KEGG R01313, R01315

11. Phosphatidylserine 1-acylhydrolase, EC 3.1.1.32
   H2O + 3-sn-phosphatidyl-L-serine <-> 2-acyl-sn-glycero-3-phosphoserine + fatty acid anion  (intracellular)
   Genes: Rahaq2_4342
   KEGG R04034

12. Phosphatidylethanolamine 1-acylhydrolase, EC 3.1.1.32
   H2O + sn-glycero-3-phosphoethanolamine zwitterion <-> H(+) + fatty acid anion + 2-acyl-sn-glycero-3-phosphoethanolamine  (intracellular)
   Genes: Rahaq2_4342
   KEGG R02054

13. 1-Acyl-sn-glycero-3-phosphoethanolamine aldehydohydrolase, EC 3.1.1.5
   H2O + 1-acyl-sn-glycero-3-phosphoethanolamine <-> H(+) + sn-glycero-3-phosphoethanolamine zwitterion + fatty acid anion  (intracellular)
   Genes: Rahaq2_4338
   KEGG R03416

14. L-2-Lysophosphatidylethanolamine aldehydohydrolase, EC 3.1.1.5
   H2O + 2-acyl-sn-glycero-3-phosphoethanolamine <-> sn-glycero-3-phosphoethanolamine zwitterion + fatty acid anion  (intracellular)
   Genes: Rahaq2_4338
   KEGG R03417

15. R02744, EC 3.1.1.5
   H2O + 2-acylglycerophosphocholine <-> H(+) + L-alpha-glycerophosphocholine + fatty acid anion  (intracellular)
   Genes: Rahaq2_4338
   KEGG R02744, R02747

16. 1-Acyl-sn-glycero-3-phosphocholine acylhydrolase, EC 3.1.1.4, 3.1.1.5
   H2O + 1-acylglycerophosphocholine <-> L-alpha-glycerophosphocholine + fatty acid anion  (intracellular)
   Genes: Rahaq2_4338
   KEGG R02746, R07291

17. sn-Glycero-3-phosphocholine glycerophosphohydrolase, EC 3.1.4.2, 3.1.4.46
   H2O + L-alpha-glycerophosphocholine <-> H(+) + sn-glycerol 3-phosphate(2-) + choline  (intracellular)
   Genes: Rahaq2_4296
   KEGG R01030

18. sn-Glycerol-3-phosphate:NAD+ 2-oxidoreductase, EC 1.1.1.261, 1.1.1.8, 1.1.1.94
   H(+) + NADH(2-) + glycerone phosphate <-> sn-glycerol 3-phosphate(2-) + NAD(+)  (intracellular)
   Genes: Rahaq2_4450
   KEGG R00842

19. sn-Glycerol-3-phosphate:NADP+ 2-oxidoreductase, EC 1.1.1.261, 1.1.1.94
   H(+) + NADPH + glycerone phosphate <-> NADP(+) + sn-glycerol 3-phosphate(2-)  (intracellular)
   Genes: Rahaq2_4450
   KEGG R00844

20. sn-Glycerol-3-phosphate:(acceptor) 2-oxidoreductase, EC 1.1.5.3, 1.1.99.5
   H(+) + sn-glycerol 3-phosphate(2-) + FAD <-> H(+) + FADH2 + glycerone phosphate  (intracellular)
   Genes: Rahaq2_0231
   KEGG R00848

21. Phosphatidylglycerophosphate phosphohydrolase, EC 3.1.3.27
   H2O + 3-(3-sn-phosphatidyl)-sn-glycerol 1-phosphate <-> sn-glycerol 3-phosphate(2-) + phosphate  (intracellular)
   Genes: Rahaq2_2076 or Rahaq2_3452
   KEGG R02029

22. CDP-diacylglycerol:sn-glycerol-3-phosphate 3-phosphatidyltransferase, EC 2.7.8.5
   H(+) + CMP + 3-(3-sn-phosphatidyl)-sn-glycerol 1-phosphate <-> a CDP-diacylglycerol + sn-glycerol 3-phosphate(2-)  (intracellular)
   Genes: Rahaq2_3031
   KEGG R01801

23. CDP-diacylglycerol phosphatidylhydrolase, EC 3.6.1.26
   H2O + a CDP-diacylglycerol <-> 2 H(+) + a 1,2-diacylglycerol-3-phosphate + CMP  (intracellular)
   Genes: Rahaq2_0138
   KEGG R01797

24. ATP:1,2-diacylglycerol 3-phosphotransferase, EC 2.7.1.107
   H(+) + a 1,2-diacylglycerol-3-phosphate + ADP <-> ATP + 1,2-diacyl-sn-glycerol  (intracellular)
   Genes: Rahaq2_4197
   KEGG R02240

25. 1,2-diacyl-sn-glycerol 3-phosphate phosphohydrolase, EC 3.1.3.4, 3.1.3.81
   1,2-diacyl-sn-glycerol + phosphate <-> a 1,2-diacylglycerol-3-phosphate + H2O  (intracellular)
   Genes: Rahaq2_4197
   KEGG R02239

26. CTP:1,2-diacyl-sn-glycerol 3-phosphotransferase, EC 2.7.1.174
   H(+) + a 1,2-diacylglycerol-3-phosphate + CDP <-> 1,2-diacyl-sn-glycerol + CTP(3-)  (intracellular)
   Genes: Rahaq2_4197
   KEGG R09944

27. CDP-diacylglycerol:phosphatidylglycerol 3-phosphatidyltransferase, EC 2.7.8.-, 2.7.8.5
   H(+) + CMP + a cardiolipin <-> a CDP-diacylglycerol + sn-glycerol 3-phosphate(2-)  (intracellular)
   Genes: Rahaq2_2042 or Rahaq2_3670
   KEGG R02030

28. R07390, EC 2.7.8.-
   alditol + a cardiolipin <-> 2 sn-glycerol 3-phosphate(2-)  (intracellular)
   Genes: Rahaq2_2042 or Rahaq2_3670
   KEGG R07390

29. Phsophatidyl-L-serine carboxy-lyase, EC 4.1.1.65
   H(+) + 3-sn-phosphatidyl-L-serine <-> CO(2) + sn-glycero-3-phosphoethanolamine zwitterion  (intracellular)
   Genes: Rahaq2_0443
   KEGG R02055

30. 2-Acyl-sn-glycero-3-phosphoethanolamine O-acyltransferase, EC 2.3.1.40
   2-acyl-sn-glycero-3-phosphoethanolamine + acyl-[acyl-carrier protein] <-> sn-glycero-3-phosphoethanolamine zwitterion + holo-[acyl-carrier protein]  (intracellular)
   Genes: Rahaq2_0884
   KEGG R04864

Subsystem: Glycerophospholipid metabolism